Organism: Saccharomyces cerevisiae S288C
Source: YMDB

Proteins
Probable 1-acyl-sn-glycerol-3-phosphate acyltransferase (SLC1, YDL052C, P33333); Glycerol-3-phosphate O-acyltransferase 1 (GPT1, YBL011W, P32784); Glycerol-3-phosphate O-acyltransferase 2 (GPT2, YKR067W, P36148); Lysophospholipid acyltransferase (ALE1, YOR175C, Q08548); CDP-diacylglycerol--glycerol-3-phosphate 3-phosphatidyltransferase (PGS1, YCL004W, P25578); Phosphatidate cytidylyltransferase (CDS1, YBR029C, P38221); Cardiolipin synthase (CRD1, YDL142C, Q07560); Lipase 5 (TGL5, YOR081C, Q12043); Lipase 4 (TGL4, YKR089C, P36165); Phosphatidylglycerophosphatase GEP4, mitochondrial (GEP4, YHR100C, P38812); Taz1p (N1NWI7); Cld1p (N1P9W4); Mitochondrial distribution and morphology protein 35 (MDM35, YKL053C-A, O60200); Mitochondrial distribution and morphology protein 10 (MDM10, YAL010C, P18409); Maintenance of mitochondrial morphology protein 1 (MMM1, YLL006W, P41800); Mitochondrial distribution and morphology protein 34 (MDM34, YGL219C, P53083); Phosphatidate cytidylyltransferase, mitochondrial (TAM41, YGR046W, P53230); Protein UPS1, mitochondrial (UPS1, YLR193C, Q05776); Lysophosphatidic acid:oleoyl-CoA acyltransferase 1 (LOA1, YPR139C, Q06508); Mitochondrial distribution and morphology protein 12 (MDM12, YOL009C, Q92328)

Metabolites
Coenzyme A; Glycerol 3-phosphate; Pyrophosphate; LPA(16:0/0:0); Cytidine triphosphate; Palmityl-CoA; Dihydroxyacetone phosphate; Cytidine monophosphate; NADPH; NADP; hexadec-2-enoyl-CoA; palmitoyl-CoA; hydron; water; phosphate; PA(16:0/16:1(9Z)); PA(16:0/18:1(9Z)); PG(16:0/18:1(9Z)); CL(16:0/18:1(9Z)/18:1(9Z)/20:0); 1-MLCL(0:0/16:0/16:0/16:0); 2-MLCL(16:0/16:0/16:0/0:0); CDP-DG(16:0/18:1(9Z)); CDP-DG(18:1(9Z)/20:0); PGP(16:0/18:1(9Z)); Glycerone phosphate

Reactions of these enzymes among the pathway's metabolites
1. PA(16:0/18:1(9Z)) + Hydrogen Ion + Cytidine triphosphate => Pyrophosphate + CDP-DG(16:0/18:1(9Z)); enzyme: Phosphatidate cytidylyltransferase (CDS1), Phosphatidate cytidylyltransferase, mitochondrial (TAM41)
2. CDP-DG(16:0/18:1(9Z)) + Glycerol 3-phosphate => PGP(16:0/18:1(9Z)) + Hydrogen Ion + Cytidine monophosphate; enzyme: CDP-diacylglycerol--glycerol-3-phosphate 3-phosphatidyltransferase (PGS1)
3. PGP(16:0/18:1(9Z)) + Water => Phosphate + PG(16:0/18:1(9Z)); enzyme: Phosphatidylglycerophosphatase GEP4, mitochondrial (GEP4)
4. PG(16:0/18:1(9Z)) + CDP-DG(18:1(9Z)/20:0) => Cytidine monophosphate + Hydrogen Ion + CL(16:0/18:1(9Z)/18:1(9Z)/20:0); enzyme: Cardiolipin synthase (CRD1)
5. CL(16:0/18:1(9Z)/18:1(9Z)/20:0) => 1-MLCL(0:0/16:0/16:0/16:0); enzyme: Cld1p (N1P9W4)
6. 2-MLCL(16:0/16:0/16:0/0:0) => CL(16:0/18:1(9Z)/18:1(9Z)/20:0); enzyme: Taz1p (N1NWI7)

Pathway: Cardiolipin Biosynthesis CL(16:0/18:1(9Z)/18:1(9Z)/20:0) (PW012622)